A KEGG organism pathway
Organism: Mesorhizobium sp. PAMC28654 (Prokaryotes > Bacteria > Alphaproteobacteria > Mesorhizobium)
Derived from the reference map by orthology, which does not show that the pathway is active here.

[Reaction sequence 1]
Step 1: Phosphatidylethanolamine => Phosphatidyl-N-methylethanolamine. S-Adenosyl-L-methionine + Phosphatidylethanolamine <=> S-Adenosyl-L-homocysteine + Phosphatidyl-N-methylethanolamine (R02056, EC 2.1.1.17). Catalysed by phosphatidylethanolamine/phosphatidyl-N-methylethanolamine N-methyltransferase: LGH82_19305.
Step 2: Phosphatidyl-N-methylethanolamine => Phosphatidyl-N-dimethylethanolamine. S-Adenosyl-L-methionine + Phosphatidyl-N-methylethanolamine <=> S-Adenosyl-L-homocysteine + Phosphatidyl-N-dimethylethanolamine (R03424, EC 2.1.1.71). Catalysed by phosphatidylethanolamine/phosphatidyl-N-methylethanolamine N-methyltransferase: LGH82_19305.
Step 3: Phosphatidyl-N-dimethylethanolamine => Phosphatidylcholine. S-Adenosyl-L-methionine + Phosphatidyl-N-dimethylethanolamine <=> S-Adenosyl-L-homocysteine + Phosphatidylcholine (R01320, EC 2.1.1.71). Catalysed by phosphatidylethanolamine/phosphatidyl-N-methylethanolamine N-methyltransferase: LGH82_19305.

[Reaction sequence 2]
Step 1: Phosphatidate => CDP-diacylglycerol. CTP + Phosphatidate <=> Diphosphate + CDP-diacylglycerol (R01799, EC 2.7.7.41). Catalysed by phosphatidate cytidylyltransferase: LGH82_02790, LGH82_08485.
Step 2: CDP-diacylglycerol => Phosphatidylserine. CDP-diacylglycerol + L-Serine <=> CMP + Phosphatidylserine (R01800, EC 2.7.8.8). Catalysed by CDP-diacylglycerol---serine O-phosphatidyltransferase: pssA (LGH82_09555).
Step 3: Phosphatidylserine => Phosphatidylethanolamine. Phosphatidylserine <=> Phosphatidylethanolamine + CO2 (R02055, EC 4.1.1.65). Catalysed by phosphatidylserine decarboxylase: LGH82_09560.

[Further reactions]
  1,2-Diacyl-sn-glycerol => Phosphatidate. ATP + 1,2-Diacyl-sn-glycerol <=> ADP + Phosphatidate (R02240, EC 2.7.1.107). Catalysed by diacylglycerol kinase (ATP): LGH82_01965.
  Diacylglycerylhomoserine => Diacylglyceryl-N,N,N-trimethylhomoserine. Diacylglycerylhomoserine + 3 S-Adenosyl-L-methionine <=> Diacylglyceryl-N,N,N-trimethylhomoserine + 3 S-Adenosyl-L-homocysteine (R09073). Catalysed by S-adenosylmethionine-diacylgycerolhomoserine-N-methlytransferase: LGH82_32330.
  sn-Glycero-3-phosphocholine => sn-Glycerol 3-phosphate + Choline. sn-Glycero-3-phosphocholine + H2O <=> Choline + sn-Glycerol 3-phosphate (R01030, EC 3.1.4.46). Catalysed by glycerophosphoryl diester phosphodiesterase: LGH82_07820.
  sn-Glycerol 3-phosphate <=> Glycerone phosphate. sn-Glycerol 3-phosphate + NAD+ <=> Glycerone phosphate + NADH + H+ (R00842, EC 1.1.1.94). Catalysed by glycerol-3-phosphate dehydrogenase (NAD(P)+): LGH82_20680.
  1-Acyl-sn-glycerol 3-phosphate => Phosphatidate. Phosphatidate + CoA <=> 1-Acyl-sn-glycerol 3-phosphate + Acyl-CoA (R02241, EC 2.3.1.51). Catalysed by 1-acyl-sn-glycerol-3-phosphate acyltransferase: LGH82_23830.
  sn-Glycerol 3-phosphate <=> Glycerone phosphate. sn-Glycerol 3-phosphate + NADP+ <=> Glycerone phosphate + NADPH + H+ (R00844, EC 1.1.1.94). Catalysed by glycerol-3-phosphate dehydrogenase (NAD(P)+): LGH82_20680.
  sn-Glycerol 3-phosphate <=> Glycerone phosphate. sn-Glycerol 3-phosphate + FAD <=> Glycerone phosphate + FADH2 (R00848, EC 1.1.5.3). Catalysed by glycerol-3-phosphate dehydrogenase: glpD (LGH82_02470), LGH82_12610.
  sn-Glycerol 3-phosphate => 1-Acyl-sn-glycerol 3-phosphate. Acyl phosphate + sn-Glycerol 3-phosphate <=> 1-Acyl-sn-glycerol 3-phosphate + Orthophosphate (R12241, EC 2.3.1.275). Catalysed by acyl phosphate:glycerol-3-phosphate acyltransferase: plsY (LGH82_02580).
  sn-Glycero-3-phosphoethanolamine => Ethanolamine + sn-Glycerol 3-phosphate. sn-Glycero-3-phosphoethanolamine + H2O <=> Ethanolamine + sn-Glycerol 3-phosphate (R01470, EC 3.1.4.46). Catalysed by glycerophosphoryl diester phosphodiesterase: LGH82_07820.
  2-Acyl-sn-glycero-3-phosphoethanolamine => Phosphatidylethanolamine. Acyl-[acyl-carrier protein] + 2-Acyl-sn-glycero-3-phosphoethanolamine <=> Acyl-carrier protein + Phosphatidylethanolamine (R04864, EC 2.3.1.40). Catalysed by acyl-[acyl-carrier-protein]-phospholipid O-acyltransferase / long-chain-fatty-acid--[acyl-carrier-protein] ligase: LGH82_09550.
  CDP-diacylglycerol => Phosphatidylglycerophosphate. CDP-diacylglycerol + sn-Glycerol 3-phosphate <=> CMP + Phosphatidylglycerophosphate (R01801, EC 2.7.8.5). Catalysed by CDP-diacylglycerol---glycerol-3-phosphate 3-phosphatidyltransferase: pgsA (LGH82_09335).
  CDP-diacylglycerol + Phosphatidylglycerol => Cardiolipin. Phosphatidylglycerol + CDP-diacylglycerol <=> Cardiolipin + CMP (R02030, EC 2.7.8.41). Catalysed by cardiolipin synthase (CMP-forming): LGH82_09140.
  Phosphatidylglycerol => Cardiolipin. 2 Phosphatidylglycerol <=> Cardiolipin + Glycerol (R07390, EC 2.7.8.-). Catalysed by cardiolipin synthase A/B: LGH82_26305.
  CDP-diacylglycerol => Phosphatidylcholine. CDP-diacylglycerol + Choline <=> CMP + Phosphatidylcholine (R05794, EC 2.7.8.24). Catalysed by phosphatidylcholine synthase: LGH82_04290.

[Compounds on the reference map, across all species]
Acyl-CoA; L-Serine; Acetaldehyde; sn-Glycerol 3-phosphate; Glycerone phosphate; Choline; Phosphatidylcholine; Ethanolamine; CDP-diacylglycerol; CDP-choline; Phosphatidylglycerol; Ethanolamine phosphate; Phosphatidylethanolamine; Phosphatidate; CDP-glycerol; CDP-ethanolamine; Choline phosphate; sn-Glycerol 1-phosphate; 1,2-Diacyl-sn-glycerol; sn-Glycero-3-phosphocholine; 1-Acyl-sn-glycerol 3-phosphate; 1-Phosphatidyl-D-myo-inositol; N-Methylethanolamine phosphate; sn-Glycero-3-phosphoethanolamine; Phosphatidyl-N-methylethanolamine; Acetylcholine; Phosphatidylserine; Acylglycerone phosphate; 1-Acylglycerophosphoinositol; L-Serine-phosphoethanolamine; Phosphatidylglycerophosphate; 2-Acyl-sn-glycerol 3-phosphate; 1-Acyl-sn-glycero-3-phosphocholine; 2-Acyl-sn-glycero-3-phosphocholine; Phosphatidyl-N-dimethylethanolamine; 1-Acyl-sn-glycero-3-phosphoethanolamine; 3-(O-Geranylgeranyl)-sn-glycerol 1-phosphate; 2,3-Bis-(O-geranylgeranyl)-sn-glycerol 1-phosphate; 2-Acyl-sn-glycero-3-phosphoethanolamine; 2-Acyl-sn-glycero-3-phosphoserine; Aminoacyl-phosphatidylglycerol; Cardiolipin; Triethanolamine; Diethanolamine; Phosphodimethylethanolamine; CDP-2,3-bis-(O-geranylgeranyl)-sn-glycerol; 1-Acyl-sn-glycero-3-phosphoserine; 1-Acyl-sn-glycero-3-phosphoglycerol; Monolysocardiolipin; Diacylglycerylhomoserine; Diacylglyceryl-N,N,N-trimethylhomoserine; 2,3-Bis-(O-geranylgeranyl)-sn-glycero-1-phospho-L-serine; 2,3-Bis-(O-phytanyl)-sn-glycerol 1-phosphate; Heptaprenylglyceryl phosphate; Heptaprenylglycerol; Diacetylheptaprenylglycerol

This pathway is Glycerophospholipid metabolism - Mesorhizobium sp. PAMC28654.
KEGG pathway mesi00564
Class: Metabolism > Lipid metabolism

[Modules complete in this genome]
  Phosphatidylcholine (PC) biosynthesis, PE => PC (M00091)
  Phosphatidylethanolamine (PE) biosynthesis, PA => PS => PE (M00093)

[Related pathways]
  Glycolysis / Gluconeogenesis; Glycine, serine and threonine metabolism; Glycerolipid metabolism; Inositol phosphate metabolism; Pyruvate metabolism
